W293_S158.asm1 (Gibbons-Lab/2023_cdiff_venturelli): Fructose and mannose metabolism
Organism: an organism or community that the file does not name
10 reactions and 10 genes.
The model file names no subsystems; reactions are grouped by the subsystem or pathway that their identifiers have in BiGG, VMH, KEGG or MetaCyc, so a group may be only a fragment of its pathway.

1. A6PAG
   ATP + D-Galactose -> ADP + D-Galactose 6-phosphate + H+  (cytosol)
   Genes: W293_S158_k141_74_162

2. A6PAG2
   ATP + Beta D-Galactose -> ADP + D-Galactose 6-phosphate + H+  (cytosol)
   Genes: W293_S158_k141_74_162

3. ABFPT2
   ATP + Beta-D-fructose -> ADP + D-Fructose 6-phosphate + H+  (cytosol)

4. CD6P
   CTP + D-Fructose 6-phosphate -> CDP + D-Fructose 1,6-bisphosphate + H+  (cytosol)
   Genes: W293_S158_k141_51_182 or W293_S158_k141_82_214

5. ID6P
   D-Fructose 6-phosphate + ITP -> D-Fructose 1,6-bisphosphate + H+ + IDP  (cytosol)
   Genes: W293_S158_k141_51_182 or W293_S158_k141_82_214

6. UTP:D-fructose-6-phosphate 1-phosphotransferase EC:2.7.1.11
   D-Fructose 6-phosphate + UTP -> D-Fructose 1,6-bisphosphate + H+ + UDP  (cytosol)
   Genes: W293_S158_k141_51_182 or W293_S158_k141_82_214

7. DGAK
   Alpha D-glucose -> D-Fructose  (cytosol)
   Genes: W293_S158_k141_55_416

8. D Fructose 1 phosphate D glyceraldehyde 3 phosphate lyase, EC 4.1.2.13
   D-Fructose 1-phosphate <-> Dihydroxyacetone phosphate + D-Glyceraldehyde  (cytosol)
   Genes: W293_S158_k141_76_176 or W293_S158_k141_82_240

9. Mannose 1 phosphate guanylyltransferase, EC 2.7.7.13
   GTP + H+ + D-Mannose 1-phosphate -> GDP-D-mannose + Diphosphate  (cytosol)
   Genes: W293_S158_k141_69_8

10. D sorbitol dehydrogenase  D fructose producing, EC 1.1.1.14, 1.1.1.15
   NAD+ + D-Sorbitol -> D-Fructose + H+ + NADH  (cytosol)
   Genes: W293_S158_k141_55_21 or W293_S158_k141_55_217 or W293_S158_k141_76_109

Genes: W293_S158_k141_74_162, W293_S158_k141_51_182, W293_S158_k141_82_214, W293_S158_k141_55_416, W293_S158_k141_76_176, W293_S158_k141_82_240, W293_S158_k141_69_8, W293_S158_k141_55_21, W293_S158_k141_55_217, W293_S158_k141_76_109